Butanoate metabolism in Parageobacillus toebii
Subsystem of Parageobacillus_toebii_MAG_01_testmultiplegenomes (TheMEMOLab/SalmonMicrobialGenomeAtlas_SMGA), a genome-scale metabolic model of Parageobacillus toebii. It holds 6 reactions and 7 genes.

1. acyl-CoA dehydrogenase (butanoyl-CoA), EC 1.3.3.6, 1.3.8.1, 1.3.8.7
   Butanoyl-CoA + FAD <-> crotonoyl-CoA(4-) + FADH2  (cytosol)
   Genes: Parageobacillus_toebii_MAG_01__testmultiplegenomes.RAST.CDS.2177 or Parageobacillus_toebii_MAG_01__testmultiplegenomes.RAST.CDS.2326

2. R R butanediol dehydrogenase, EC 1.1.1.4
   R R 2 3 Butanediol + NAD+ <-> (R)-Acetoin + H+ + NADH  (cytosol)
   Genes: Parageobacillus_toebii_MAG_01__testmultiplegenomes.RAST.CDS.1522

3. acetoin dehydrogenase complex
   (R)-Acetoin + CoA + NAD+ <-> Acetaldehyde + Acetyl-CoA + H+ + NADH  (cytosol)
   Genes: Parageobacillus_toebii_MAG_01__testmultiplegenomes.RAST.CDS.101 or (Parageobacillus_toebii_MAG_01__testmultiplegenomes.RAST.CDS.1124 or Parageobacillus_toebii_MAG_01__testmultiplegenomes.RAST.CDS.102)

4. glutaryl-CoA dehydrogenase
   FAD + glutaryl-CoA(5-) + H+ -> crotonoyl-CoA(4-) + CO2 + FADH2  (cytosol)
   Genes: Parageobacillus_toebii_MAG_01__testmultiplegenomes.RAST.CDS.2177 or Parageobacillus_toebii_MAG_01__testmultiplegenomes.RAST.CDS.2326

5. acetoacetyl-CoA reductase
   Acetoacetyl-CoA + H+ + NADPH <-> (S)-3-hydroxybutanoyl-CoA(4-) + NADP+  (cytosol)
   Genes: Parageobacillus_toebii_MAG_01__testmultiplegenomes.RAST.CDS.1182

6. (S,S)-Butane-2,3-diol:NAD+ oxidoreductase
   (S,S)-2,3-Butanediol + NAD+ <-> (S)-Acetoin + H+ + NADH  (cytosol)
   Genes: Parageobacillus_toebii_MAG_01__testmultiplegenomes.RAST.CDS.1522